# De Novo Triacylglycerol Biosynthesis TG(24:1(15Z)/22:2(13Z,16Z)/20:4(5Z,8Z,11Z,14Z)) (SMP0024014, PW024889)

Organism: Homo sapiens
Category: Metabolic

## Description
A triglyceride (TG, triacylglycerol, TAG, or triacylglyceride) is an ester derived from glycerol and three fatty acids. Triglycerides are the main constituents of body fat in humans and other animals, as well as vegetable fat. They are also present in the blood to enable the bidirectional transference of adipose fat and blood glucose from the liver, and are a major component of human skin oils. (Wikipedia) De novo biosynthesis of triglycerides is also known as the phosphatidic acid pathway, and it is mainly associated with the liver and adipose tissue. All membrane-localized enzymes are coloured dark green in the image. First, dihydroxyacetone phosphate (or glycerone phosphate) from glycolysis is used by the cytosolic enzyme glycerol-3-phosphate dehydrogenase [NAD(+)] to synthesize sn-glycerol 3-phosphate. Second, the mitochondrial outer membrane enzyme glycerol-3-phosphate acyltransferase esterifies an acyl-group to the sn-1 position of sn-glycerol 3-phosphate to form 1-acyl-sn-glycerol 3-phosphate (lysophosphatidic acid or LPA). The next three steps are localized to the endoplasmic reticulum membrane. The enzyme 1-acyl-sn-glycerol-3-phosphate acyltransferase converts LPA into phosphatidic acid (1,2-diacyl-sn-glycerol 3-phosphate) by esterifying an acyl-group to the sn-2 position of the glycerol backbone. Next, magnesium-dependent phosphatidate phosphatase catalyzes the conversion of phosphatidic acid into diacylglycerol. Last, the enzyme diacylglycerol O-acyltransferase synthesizes triacylglycerol from diacylglycerol and a fatty acyl-CoA.

## Proteins
Glycerol-3-phosphate acyltransferase 1, mitochondrial (GPAM, Q9HCL2); Glycerol-3-phosphate dehydrogenase [NAD(+)], cytoplasmic (GPD1, P21695); 1-acyl-sn-glycerol-3-phosphate acyltransferase alpha (AGPAT1, Q99943); Diacylglycerol O-acyltransferase 1 (DGAT1, O75907); Phosphatidate phosphatase LPIN1 (LPIN1, Q14693)

## Metabolites
Arachidonyl-CoA; Coenzyme A; DG(24:1(15Z)/22:2(13Z,16Z)/0:0); Dihydroxyacetone phosphate; Docosadienoyl-CoA; Glycerol 3-phosphate; Hydrogen Ion; LPA(24:1(15Z)/0:0); NAD; NADH; Nervonoyl-CoA; PA(24:1(15Z)/22:2(13Z,16Z)); Phosphate; TG(24:1(15Z)/22:2(13Z,16Z)/20:4(5Z,8Z,11Z,14Z)); Water

## Reactions and transport
1. NADH + Dihydroxyacetone phosphate + Hydrogen Ion => NAD + Glycerol 3-phosphate; enzyme: Glycerol-3-phosphate dehydrogenase [NAD(+)], cytoplasmic (GPD1)
2. Nervonoyl-CoA + Glycerol 3-phosphate => Coenzyme A + LPA(24:1(15Z)/0:0); enzyme: Glycerol-3-phosphate acyltransferase 1, mitochondrial (GPAM)
3. Docosadienoyl-CoA + LPA(24:1(15Z)/0:0) => Coenzyme A + PA(24:1(15Z)/22:2(13Z,16Z)); enzyme: 1-acyl-sn-glycerol-3-phosphate acyltransferase alpha (AGPAT1)
4. Water + PA(24:1(15Z)/22:2(13Z,16Z)) => DG(24:1(15Z)/22:2(13Z,16Z)/0:0) + Phosphate; enzyme: Phosphatidate phosphatase LPIN1 (LPIN1)
5. DG(24:1(15Z)/22:2(13Z,16Z)/0:0) + Arachidonyl-CoA => Coenzyme A + TG(24:1(15Z)/22:2(13Z,16Z)/20:4(5Z,8Z,11Z,14Z)); enzyme: Diacylglycerol O-acyltransferase 1 (DGAT1)

## Linked pathways
Glycolysis via Dihydroxyacetone phosphate

## References
PMID 18238778, PMID 21873652, PMID 16214399, PMID 8944226, PMID 24549054, PMID 7772607, PMID 14702039, PMID 17974005